Polyketide sugar unit biosynthesis in Fibrobacter succinogenes (strain ATCC 19169 / S85)
Subsystem of Path2Models BMID000000141210, a genome-scale metabolic model of Fibrobacter succinogenes (strain ATCC 19169 / S85). It holds 4 reactions and 8 genes.
The model assigns no subsystems; reactions are grouped by the KEGG pathway of their KEGG reaction, so a group may be only a fragment of its pathway. Arrows are two-way because the pipeline did not curate directions.

reaction | equation | compartment | EC | gene rule | PMID
dTDP-6-deoxy-L-talose:NADP+ 4-oxidoreductase | H(+) + dTDP-4-dehydro-6-deoxy-L-mannose(2-) + NADPH <=> NADP(+) + dTDP-6-deoxy-beta-L-mannose | intracellular | 1.1.1.133, 1.1.1.134 | Fisuc_1969 or Fisuc_2320 or Fisuc_2682 | -
dTDP-4-dehydro-6-deoxy-D-glucose 3,5-epimerase | dTDP-4-dehydro-6-deoxy-L-mannose(2-) <=> dTDP-4-dehydro-6-deoxy-alpha-D-glucose | intracellular | 5.1.3.13 | Fisuc_0777 | -
dTDPglucose 4,6-hydro-lyase | H2O + dTDP-4-dehydro-6-deoxy-alpha-D-glucose <=> dTDP-alpha-D-glucose | intracellular | 4.2.1.46 | Fisuc_0778 or Fisuc_2256 | -
dTTP:alpha-D-glucose-1-phosphate thymidylyltransferase | H(+) + diphosphate(3-) + dTDP-alpha-D-glucose <=> H(+) + dTTP(3-) + alpha-D-glucose 1-phosphate(2-) | intracellular | 2.7.7.24, 2.7.7.33 | Fisuc_0059 or Fisuc_0779 | -